Escherichia_coli_O157:H7_str._Sakai_Metacyc (JunGeng/Microbiota-D3): superpathway of glucose and xylose degradation
Organism: Escherichia coli O157:H7 str. Sakai
7 reactions and 11 genes.

1. 2,3-bisphosphoglycerate-independent phosphoglycerate mutase;2,3-bisphosphoglycerate-dependent phosphoglycerate mutase;cofactor-independent phosphoglycerate mutase, EC 5.4.2.12
   2-phospho-D-glycerate ⇌ 3-phospho-D-glycerate  (system)
   Genes: gpmM [NP_312517.1] or ytjC [NP_313380.1]

2. phosphoglycerate kinase;3-phosphoglycerate kinase, EC 2.7.2.3
   ATP + 3-phospho-D-glycerate ⇌ ADP + 3-phospho-D-glyceroyl-phosphate  (system)
   Genes: pgk [NP_311824.1]

3. glyceraldehyde-3-phosphate dehydrogenase;NAD-dependent glyceraldehyde-3-phosphate dehydrogenase;NAD+-dependent glyceraldehyde-3-phosphate dehydrogenase;glyceraldehyde 3-phosphate dehydrogenase, EC 1.2.1.12
   D-glyceraldehyde 3-phosphate + NAD+ + phosphate ⇌ 3-phospho-D-glyceroyl-phosphate + NADH + H+  (system)
   Genes: gapC [NP_310049.1] or gapA [NP_310515.1]

4. transketolase;D-fructose 6-phosphate:D-glyceraldehyde-3-phosphate glycolaldehydetransferase, EC 2.2.1.1
   D-erythrose 4-phosphate + D-xylulose 5-phosphate ⇌ beta-D-fructofuranose 6-phosphate + D-glyceraldehyde 3-phosphate  (system)
   Genes: tktB [NP_311354.1] or tktB_2 [NP_311837.1]

5. enolase;phosphoglycerate enolase;phosphopyruvate hydratase, EC 4.2.1.11
   2-phospho-D-glycerate ⇌ phosphoenolpyruvate + H2O  (system)
   Genes: eno [NP_311666.1]

6. pyruvate kinase, EC 2.7.1.40
   ADP + phosphoenolpyruvate + H+ → ATP + pyruvate  (system)
   Genes: pykF [NP_310410.1] or pykA [NP_310591.1]

7. D-lactate dehydrogenase, EC 1.1.1.28
   NADH + H+ + pyruvate → (R)-lactate + NAD+  (system)
   Genes: ldhA [NP_310029.1]

Genes: gapC, gapA, ldhA, gpmM, ytjC, tktB, tktB_2, eno, pgk, pykF, pykA